blankName (saracardoso/Metabolic_Models): Galactose metabolism
Organism: Homo sapiens
21 reactions and 29 genes.

1. MAR04130, EC 2.7.1.6
   ATP + galactose → ADP + alpha-D-galactose-1-phosphate + H+  (cytosol)
   Genes: GALK1 or GALK2
   MetaNetX MNXR99985

2. MAR04131, EC 2.7.7.12
   glucose-1-phosphate + UDP-galactose ⇌ alpha-D-galactose-1-phosphate + UDP-glucose  (cytosol)
   Genes: GALT
   KEGG R00955; MetaNetX MNXR105090

3. MAR08767, EC 2.7.7.12
   alpha-D-galactose-1-phosphate + H+ + UTP → PPi + UDP-galactose  (cytosol)
   Genes: GALT
   KEGG R00502; MetaNetX MNXR100027

4. MAR04128, EC 5.1.3.2
   UDP-galactose ⇌ UDP-glucose  (cytosol)
   Genes: GALE
   Evidence: PMID 191453, 845161
   KEGG R00291; MetaNetX MNXR105057

5. MAR04132, EC 2.7.7.12
   galactose-1-phosphate + UDP-glucose → glucose-1-phosphate + UDP-galactose  (cytosol)
   Genes: GALT
   Evidence: PMID 10993714
   KEGG R00955; MetaNetX MNXR105090

6. MAR03944, EC 2.7.7.9
   glucose-1-phosphate + H+ + UTP → PPi + UDP-glucose  (cytosol)
   Genes: UGP2
   Evidence: PMID 223665, 4433565, 4436332, 6318818, 6320876, 8612650
   KEGG R00289; MetaNetX MNXR100022

7. MAR04303, EC 3.2.1.10, 3.2.1.20, 3.2.1.48
   H2O + sucrose → fructose + glucose  (extracellular)
   Genes: SI or GAA or GANC or MGAM
   Evidence: PMID 12055199
   KEGG R00801; MetaNetX MNXR104638

8. MAR04832, EC 3.2.1.23
   3-keto-beta-D-galactose + glucose ⇌ 3-ketolactose + H2O  (extracellular)
   Genes: LCT and GLB1L and GLB1 and TMPPE
   Evidence: PMID 3109378
   KEGG R04783; MetaNetX MNXR105374, MNXR109113

9. MAR04831, EC 1.1.99.13
   lactose + NAD+ ⇌ 3-ketolactose + H+ + NADH  (extracellular)
   KEGG R01680; MetaNetX MNXR107115

10. MAR04414, EC 2.7.1.6
   ATP + galactose → ADP + galactose-1-phosphate + H+  (cytosol)
   Genes: GALK1 or GALK2 or FAM227B
   Evidence: PMID 8908517
   KEGG R01092; MetaNetX MNXR99985

11. MAR04415, EC 3.2.1.23, 3.2.1.108
   H2O + lactose → galactose + glucose  (extracellular)
   Genes: LCT and GLB1L and GLB1 and TMPPE
   Evidence: PMID 6786877
   KEGG R01100; MetaNetX MNXR101000

12. MAR04416, EC 3.2.1.22, 3.2.1.23
   galactosylglycerol + H2O → galactose + glycerol  (extracellular)
   Genes: GLA or GLB1 or RPL36A
   Evidence: PMID 3569296
   KEGG R01104; MetaNetX MNXR100115

13. MAR07674, EC 2.4.1.22
   glucose + UDP-galactose → H+ + lactose + UDP  (Golgi apparatus)
   Genes: B4GALT1 or B4GALT2 or LALBA
   KEGG R00503; MetaNetX MNXR105080

14. MAR08761, EC 2.7.1.3
   ATP + D-tagatose → ADP + D-tagatose-6-phosphate + H+  (cytosol)
   Genes: KHK
   KEGG R02927; MetaNetX MNXR100938

15. MAR04774, EC 2.7.1.11
   CDP + H+ + tagatose-1,6-bisphosphate ⇌ CTP + D-tagatose-6-phosphate  (cytosol)
   Genes: PFKP or PFKL or PFKM
   Evidence: PMID 131802, 1810251, 193556, 2987258, 6091737
   KEGG R03237; MetaNetX MNXR105355, MNXR108039

16. MAR04775, EC 2.7.1.11
   D-tagatose-6-phosphate + ITP ⇌ H+ + IDP + tagatose-1,6-bisphosphate  (cytosol)
   Genes: PFKP or PFKL or PFKM
   Evidence: PMID 131802, 1810251
   KEGG R03239; MetaNetX MNXR105356, MNXR108041

17. MAR08762, EC 4.1.2.13
   D-tagatose-6-phosphate ⇌ DHAP + glyceraldehyde  (cytosol)
   Genes: ALDOC or ALDOB or ALDOA or LOC112694756
   MetaNetX MNXR99466

18. D-Tagatose 1-Phosphate D-Glyceraldehyde-3-Phosphate-Lyase, EC 4.1.2.13
   D-Tagatose 1-Phosphate ⇌ DHAP + glyceraldehyde  (cytosol)
   Genes: ALDOB
   Evidence: PMID 2996495, 6284103, 6298387
   MetaNetX MNXR99463

19. MAR08764, EC 3.2.1.108
   H2O + lactose → galactose + glucose  (lysosome)
   Genes: LCT
   KEGG R06114; MetaNetX MNXR101000

20. MAR08766, EC 1.1.1.21
   galactose + H+ + NADPH ⇌ galactitol + NADP+  (cytosol)
   Genes: AKR1B1 or AKR1B10
   KEGG R01095; MetaNetX MNXR100012

21. Ketohexokinase (D-Tagatose), EC 2.7.1.3
   ATP + D-tagatose → ADP + H+ + D-Tagatose 1-Phosphate  (cytosol)
   Genes: KHK
   Evidence: PMID 2996495, 6284103, 6298387
   MetaNetX MNXR100938

Genes: UGP2, GALE, GALK1, GALK2, GALT, SI, GAA, GANC, MGAM, FAM227B, LCT, GLB1L, GLB1, TMPPE, GLA, RPL36A, PFKP, PFKL, PFKM, B4GALT1, B4GALT2, LALBA, KHK, ALDOC, ALDOB, ALDOA, LOC112694756, AKR1B1, AKR1B10